Aminoacyl-tRNA biosynthesis - Sinorhizobium meliloti BL225C
KEGG pathway smq00970
Organism: Sinorhizobium meliloti BL225C (Prokaryotes > Bacteria > Alphaproteobacteria > Sinorhizobium)
Projected from a reference pathway through KEGG orthologs, so not all of it need apply to this organism.
Only part of this genome's gene assignments is listed here.
Class: Genetic Information Processing > Translation

Reactions:
* L-Asparaginyl-tRNA(Asn) => L-Aspartyl-tRNA(Asn). L-Asparaginyl-tRNA(Asn) + L-Glutamate + Orthophosphate + ADP <=> L-Aspartyl-tRNA(Asn) + L-Glutamine + ATP + H2O (R04212, EC 6.3.5.6). Catalysed by aspartyl-tRNA(Asn)/glutamyl-tRNA(Gln) amidotransferase subunit A: SinmeB_0938; aspartyl-tRNA(Asn)/glutamyl-tRNA(Gln) amidotransferase subunit C: SinmeB_0937.
* L-Cysteine => L-Cysteinyl-tRNA(Cys). ATP + L-Cysteine + tRNA(Cys) <=> AMP + Diphosphate + L-Cysteinyl-tRNA(Cys) (R03650, EC 6.1.1.16). Catalysed by cysteinyl-tRNA synthetase: SinmeB_0735.
* Glutaminyl-tRNA => L-Glutamyl-tRNA(Gln). Glutaminyl-tRNA + L-Glutamate + Orthophosphate + ADP <=> L-Glutamyl-tRNA(Gln) + L-Glutamine + ATP + H2O (R03905, EC 6.3.5.7). Catalysed by aspartyl-tRNA(Asn)/glutamyl-tRNA(Gln) amidotransferase subunit A: SinmeB_0938; aspartyl-tRNA(Asn)/glutamyl-tRNA(Gln) amidotransferase subunit C: SinmeB_0937.
* L-Lysine => L-Lysyl-tRNA. ATP + L-Lysine + tRNA(Lys) <=> AMP + Diphosphate + L-Lysyl-tRNA (R03658, EC 6.1.1.6). Catalysed by lysyl-tRNA synthetase, class II: SinmeB_2733.
* L-Proline => L-Prolyl-tRNA(Pro). ATP + L-Proline + tRNA(Pro) <=> AMP + Diphosphate + L-Prolyl-tRNA(Pro) (R03661, EC 6.1.1.15). Catalysed by prolyl-tRNA synthetase: SinmeB_0913.
* L-Serine => L-Seryl-tRNA(Ser). ATP + L-Serine + tRNA(Ser) <=> AMP + Diphosphate + L-Seryl-tRNA(Ser) (R03662, EC 6.1.1.11). Catalysed by seryl-tRNA synthetase: SinmeB_1164.
* L-Serine => L-Seryl-tRNA(Sec). ATP + L-Serine + tRNA(Sec) <=> AMP + Diphosphate + L-Seryl-tRNA(Sec) (R08218, EC 6.1.1.11). Catalysed by seryl-tRNA synthetase: SinmeB_1164.

Other genes on the map:
* SinmeB_R0024: tRNA-Asn [K14220]
* SinmeB_R0013: tRNA-Asp [K14221]
* SinmeB_R0029: tRNA-Glu [K14224]
* SinmeB_R0018: tRNA-Trp [K14235]
* SinmeB_R0016: tRNA-Tyr [K14236]
